KBase model GCF_000243155.2: Pentose phosphate pathway
Organism: Desulfitobacterium dehalogenans ATCC 51507
8 reactions and 8 genes.
The model file names no subsystems; reactions are grouped by the subsystem or pathway that their identifiers have in BiGG, VMH, KEGG or MetaCyc, so a group may be only a fragment of its pathway.

- deoxyribose-1-phosphate <=> deoxyribose-5-phosphate in the cytosol. 2-Deoxy-D-ribose 1-phosphate 1,5-phosphomutase (EC 5.4.2.7), encoded by DESDE_RS13985.
- deoxyribose-5-phosphate <=> Acetaldehyde + Glyceraldehyde3-phosphate in the cytosol. 2-deoxy-D-ribose-5-phosphate acetaldehyde-lyase (D-glyceraldehyde-3-phosphate-forming) (EC 4.1.2.4), encoded by DESDE_RS17655.
- Glyceraldehyde3-phosphate + Sedoheptulose7-phosphate <=> D-fructose-6-phosphate + D-Erythrose4-phosphate in the cytosol. sedoheptulose-7-phosphate:D-glyceraldehyde-3-phosphate glyceronetransferase (EC 2.2.1.2), encoded by DESDE_RS20190.
- Glyceraldehyde3-phosphate + Sedoheptulose7-phosphate <=> ribose-5-phosphate + D-Xylulose5-phosphate in the cytosol. Sedoheptulose-7-phosphate:D-glyceraldehyde-3-phosphate glycolaldehyde transferase (EC 2.2.1.1), encoded by DESDE_RS19730 or DESDE_RS19735.
- ribose-5-phosphate <=> D-Ribulose5-phosphate in the cytosol. D-ribose-5-phosphate aldose-ketose-isomerase (EC 5.3.1.6), encoded by DESDE_RS20145.
- D-Ribulose5-phosphate <=> D-Xylulose5-phosphate in the cytosol. D-Ribulose-5-phosphate 3-epimerase (EC 5.1.3.1), encoded by DESDE_RS16005.
- ATP + ribose-5-phosphate <=> AMP + H+ + PRPP in the cytosol. ATP:D-ribose-5-phosphate diphosphotransferase (EC 2.7.6.1), encoded by DESDE_RS00405.
- Ribose 1-phosphate <=> ribose-5-phosphate in the cytosol. D-Ribose 1,5-phosphomutase (EC 5.4.2.2, 5.4.2.7), encoded by DESDE_RS13985.